# Pyruvate metabolism - Chryseobacterium sp. POL2
KEGG pathway chrp00620
Organism: Chryseobacterium sp. POL2 (Prokaryotes > Bacteria > Bacteroidota > Chryseobacterium)
Derived from the reference map by orthology, which does not show that the pathway is active here.
Only part of this genome's gene assignments is listed here.
Class: Metabolism > Carbohydrate metabolism

Reactions:
* Pyruvate + Thiamin diphosphate => 2-(alpha-Hydroxyethyl)thiamine diphosphate. Pyruvate + Thiamin diphosphate <=> 2-(alpha-Hydroxyethyl)thiamine diphosphate + CO2 (R00014, EC 1.2.4.1). Catalysed by pyruvate dehydrogenase E1 component subunit alpha: pdhA (G6R40_01270).
* 2-(alpha-Hydroxyethyl)thiamine diphosphate + Enzyme N6-(lipoyl)lysine <=> [Dihydrolipoyllysine-residue acetyltransferase] S-acetyldihydrolipoyllysine + Thiamin diphosphate (R03270, EC 1.2.4.1). Catalysed by pyruvate dehydrogenase E1 component subunit alpha: pdhA.
* Enzyme N6-(dihydrolipoyl)lysine <=> Enzyme N6-(lipoyl)lysine. Enzyme N6-(dihydrolipoyl)lysine + NAD+ <=> Enzyme N6-(lipoyl)lysine + NADH + H+ (R07618, EC 1.8.1.4). Catalysed by dihydrolipoyl dehydrogenase: lpdA (G6R40_00940), lpdA (G6R40_01615).
* Phosphoenolpyruvate => Oxaloacetate. Orthophosphate + Oxaloacetate <=> H2O + Phosphoenolpyruvate + CO2 (R00345, EC 4.1.1.31). Catalysed by phosphoenolpyruvate carboxylase: G6R40_04930.
* Phosphoenolpyruvate => Pyruvate. ATP + Pyruvate <=> ADP + Phosphoenolpyruvate (R00200, EC 2.7.1.40). Catalysed by pyruvate kinase: pyk (G6R40_06980).
* Acetate <=> Acetyl adenylate. ATP + Acetate <=> Diphosphate + Acetyl adenylate (R00316, EC 6.2.1.1). Catalysed by acetyl-CoA synthetase: acs (G6R40_05100).
* Acetyl adenylate <=> Acetyl-CoA. Acetyl adenylate + CoA <=> AMP + Acetyl-CoA (R00236, EC 6.2.1.1). Catalysed by acetyl-CoA synthetase: acs.
* Acetyl-CoA => (S)-Malate. (S)-Malate + CoA <=> Acetyl-CoA + H2O + Glyoxylate (R00472, EC 2.3.3.9). Catalysed by malate synthase: aceB (G6R40_05785).
* Acetyl-CoA => Malonyl-CoA. ATP + Acetyl-CoA + HCO3- <=> ADP + Orthophosphate + Malonyl-CoA (R00742, EC 6.4.1.2). Catalysed by acetyl-CoA carboxylase, biotin carboxylase subunit: accC (G6R40_03080), accC (G6R40_12985); acetyl-CoA carboxylase biotin carboxyl carrier protein: accB (G6R40_12990).
* Oxaloacetate <=> Phosphoenolpyruvate. ATP + Oxaloacetate <=> ADP + Phosphoenolpyruvate + CO2 (R00341, EC 4.1.1.49). Catalysed by phosphoenolpyruvate carboxykinase (ATP): pckA (G6R40_11210).
* Phosphoenolpyruvate => Pyruvate. Nucleoside triphosphate + Pyruvate <=> NDP + Phosphoenolpyruvate (R02320, EC 2.7.1.40). Catalysed by pyruvate kinase: pyk.
* (S)-Malate <=> Fumarate. (S)-Malate <=> Fumarate + H2O (R01082, EC 4.2.1.2). Catalysed by fumarate hydratase, class II: fumC (G6R40_10580).
* (S)-Malate <=> Oxaloacetate. (S)-Malate + FAD <=> Oxaloacetate + FADH2 (R01257, EC 1.1.5.4). Catalysed by malate dehydrogenase (quinone): mqo (G6R40_12755).
* Acetaldehyde <=> Acetate. Acetaldehyde + NADP+ + H2O <=> Acetate + NADPH + H+ (R00711, EC 1.2.1.-). Catalysed by aldehyde dehydrogenase: G6R40_06750.
